One subsystem of CfelisWinnie (maureencarey/paradigm), a genome-scale metabolic model of an organism or community that the file does not name: 4 reactions and 5 genes.
The model file names no subsystems; reactions are grouped by the subsystem or pathway that their identifiers have in BiGG, VMH, KEGG or MetaCyc, so a group may be only a fragment of its pathway.

1. Sulfate adenylyltransferase, EC 2.7.7.4
   ATP + H+ + Sulfate => Adenosine 5'-phosphosulfate + Diphosphate  (cytosol)
   Genes: CF002551.mRNA-p1 [CF002551_._mRNA-p1] or CF003311.mRNA-p1 [CF003311_._mRNA-p1]

2. Nucleoside-diphosphate kinase (ATP dIDP), EC 2.7.4.6
   ATP + DIDP; 2'-deoxyinosine-5'-diphosphate(3-) => ADP + DITP(4-)  (cytosol)
   Genes: CF001507.mRNA-p1 [CF001507_._mRNA-p1]

3. Adenylate kinase (d form)
   DAMP + DATP => 2 DADP  (cytosol)
   Genes: CF002903.mRNA-p1 [CF002903_._mRNA-p1] or CF004185.mRNA-p1 [CF004185_._mRNA-p1]

4. Dinucleosidetriphosphatase, EC 3.6.1.29
   P1,P3-Bis(5'-adenosyl) triphosphate + H2O => ADP + AMP + 2 H+  (cytosol)

Subsystem: Nucleotides